Escherichia_39 (cgj-tang/MAMBO_MCMC_run): Pyrimidine metabolism
Organism: an organism or community that the file does not name
65 reactions and 44 genes.
The model file names no subsystems; reactions are grouped by the subsystem or pathway that their identifiers have in BiGG, VMH, KEGG or MetaCyc, so a group may be only a fragment of its pathway.

1. 2',3'-Cyclic CMP 3'-nucleotidohydrolase, EC 3.1.4.16
   H2O + 2',3'-Cyclic CMP → 3'-CMP  (cytosol_0)
   Genes: kb|g.2943.peg.105

2. Cytosine aminohydrolase, EC 3.5.4.1
   H2O + H+ + Cytosine → NH3 + Uracil  (cytosol_0)
   Genes: (kb|g.2943.peg.3792) or (kb|g.2943.peg.1449)

3. UMP:pyrophosphate phosphoribosyltransferase, EC 2.4.2.9
   Uracil + PRPP → PPi + UMP  (cytosol_0)
   Genes: (kb|g.2943.peg.927) and unknown gene

4. dCTP:uridine 5'-phosphotransferase, EC 2.7.1.48
   Uridine + dCTP ⇌ UMP + dCDP  (cytosol_0)
   Genes: kb|g.2943.peg.2627

5. dGTP:uridine 5'-phosphotransferase, EC 2.7.1.48
   dGTP + Uridine ⇌ UMP + dGDP  (cytosol_0)
   Genes: kb|g.2943.peg.2627

6. dTTP:uridine 5'-phosphotransferase, EC 2.7.1.48
   Uridine + TTP ⇌ UMP + dTDP  (cytosol_0)
   Genes: kb|g.2943.peg.2627

7. Uridine 5'-monophosphate phosphohydrolase, EC 3.1.3.5
   H2O + UMP → Phosphate + H+ + Uridine  (cytosol_0)
   Genes: kb|g.2943.peg.1544

8. ITP:uridine 5'-phosphotransferase, EC 2.7.1.48
   ITP + Uridine ⇌ IDP + UMP  (cytosol_0)
   Genes: kb|g.2943.peg.2627

9. ITP:cytidine 5'-phosphotransferase, EC 2.7.1.48
   ITP + Cytidine ⇌ CMP + IDP  (cytosol_0)
   Genes: kb|g.2943.peg.551

10. UTP:uridine 5'-phosphotransferase, EC 2.7.1.48
   UTP + Uridine ⇌ UDP + UMP  (cytosol_0)
   Genes: kb|g.2943.peg.2627

11. dUTP:uridine 5'-phosphotransferase, EC 2.7.1.48
   Uridine + dUTP ⇌ UMP + dUDP  (cytosol_0)
   Genes: kb|g.2943.peg.2627

12. dATP:uridine 5'-phosphotransferase, EC 2.7.1.48
   dATP + Uridine ⇌ UMP + dADP  (cytosol_0)
   Genes: kb|g.2943.peg.2627

13. ATP:nucleoside-phosphate phosphotransferase, EC 2.7.4.14, 2.7.4.22, 2.7.4.4
   ATP + UMP ⇌ ADP + UDP  (cytosol_0)
   Genes: kb|g.2943.peg.3161

14. ATP:uridine 5'-phosphotransferase, EC 2.7.1.48
   ATP + Uridine ⇌ ADP + UMP  (cytosol_0)
   Genes: kb|g.2943.peg.2627

15. GTP:uridine 5'-phosphotransferase, EC 2.7.1.48
   GTP + Uridine ⇌ GDP + UMP  (cytosol_0)
   Genes: kb|g.2943.peg.2627

16. dATP:cytidine 5'-phosphotransferase, EC 2.7.1.48
   dATP + Cytidine ⇌ CMP + dADP  (cytosol_0)
   Genes: kb|g.2943.peg.2627

17. dUTP:cytidine 5'-phosphotransferase, EC 2.7.1.48
   dUTP + Cytidine ⇌ CMP + dUDP  (cytosol_0)
   Genes: kb|g.2943.peg.2627

18. ATP:nucleoside-diphosphate phosphatransferase, EC 2.7.4.6
   ATP + dUDP ⇌ ADP + dUTP  (cytosol_0)
   Genes: kb|g.2943.peg.126

19. dUTP nucleotidohydrolase, EC 3.6.1.19, 3.6.1.23
   H2O + dUTP → PPi + dUMP  (cytosol_0)
   Genes: kb|g.2943.peg.1698

20. ATP:deoxyuridine 5'-phosphotransferase, EC 2.7.1.21
   ATP + Deoxyuridine ⇌ ADP + dUMP  (cytosol_0)
   Genes: kb|g.2943.peg.2612

21. 5,10-Methylenetetrahydrofolate:dUMP C-methyltransferase, EC 2.1.1.45
   5-10-Methylenetetrahydrofolate + dUMP → dTMP + Dihydrofolate  (cytosol_0)
   Genes: kb|g.2943.peg.257

22. ATP:thymidine 5'-phosphotransferase, EC 2.7.1.21
   ATP + Thymidine ⇌ ADP + dTMP  (cytosol_0)
   Genes: kb|g.2943.peg.2612

23. ATP:dTMP phosphotransferase, EC 2.7.4.12, 2.7.4.13, 2.7.4.9
   ATP + dTMP ⇌ ADP + dTDP  (cytosol_0)
   Genes: kb|g.2943.peg.3532

24. dTTP:cytidine 5'-phosphotransferase, EC 2.7.1.48
   TTP + Cytidine ⇌ CMP + dTDP  (cytosol_0)
   Genes: kb|g.2943.peg.2627

25. ATP:nucleoside-diphosphate phosphatransferase, EC 2.7.4.6
   ATP + dTDP ⇌ ADP + TTP  (cytosol_0)
   Genes: kb|g.2943.peg.126

26. Thymidylate 5'-phosphohydrolase, EC 3.1.3.35, 3.1.3.5
   H2O + dTMP → Phosphate + H+ + Thymidine  (cytosol_0)
   Genes: kb|g.2943.peg.1544

27. Thymidine:orthophosphate deoxyribosyltransferase, EC 2.4.2.2, 2.4.2.4
   Phosphate + H+ + Thymidine ⇌ Thymine + deoxyribose-1-phosphate  (cytosol_0)
   Genes: kb|g.2943.peg.1569

28. deoxyuridine:orthophosphate 2-deoxy-D-ribosyltransferase, EC 2.4.2.1, 2.4.2.23, 2.4.2.3
   Phosphate + H+ + Deoxyuridine ⇌ Uracil + deoxyribose-1-phosphate  (cytosol_0)
   Genes: kb|g.2943.peg.1693

29. Uracil hydro-lyase (adding D-ribose 5-phosphate), EC 3.2.-.-, 4.2.1.70
   Uracil + ribose-5-phosphate → H2O + Pseudouridine 5'-phosphate  (cytosol_0)
   Genes: ((kb|g.2943.peg.542) and (kb|g.2943.peg.2036)) or ((kb|g.2943.peg.4718) and (kb|g.2943.peg.2792) and (kb|g.2943.peg.3151) and (kb|g.2943.peg.3048) and (kb|g.2943.peg.2904) and (kb|g.2943.peg.2931))

30. Uridine:orthophosphate ribosyltransferase, EC 2.4.2.2, 2.4.2.3
   Phosphate + H+ + Uridine ⇌ Uracil + Ribose 1-phosphate  (cytosol_0)
   Genes: kb|g.2943.peg.1319

31. 5'-nucleotidase (dUMP), EC 3.1.3.5
   H2O + dUMP → Phosphate + H+ + Deoxyuridine  (cytosol_0)
   Genes: (kb|g.2943.peg.1544) or (kb|g.2943.peg.3923)

32. ATP:dTMP phosphotransferase, EC 2.7.4.4, 2.7.4.9
   ATP + dUMP ⇌ ADP + dUDP  (cytosol_0)
   Genes: kb|g.2943.peg.3161

33. dGTP:cytidine 5'-phosphotransferase, EC 2.7.1.48
   dGTP + Cytidine ⇌ CMP + dGDP  (cytosol_0)
   Genes: kb|g.2943.peg.2627

34. ATP:nucleoside-diphosphate phosphatransferase, EC 2.7.4.6
   ATP + dCDP ⇌ ADP + dCTP  (cytosol_0)
   Genes: kb|g.2943.peg.126

35. dCTP aminohydrolase, EC 3.5.4.13
   H2O + H+ + dCTP → NH3 + dUTP  (cytosol_0)
   Genes: kb|g.2943.peg.2855

36. dCTP:cytidine 5'-phosphotransferase, EC 2.7.1.48
   dCTP + Cytidine ⇌ CMP + dCDP  (cytosol_0)
   Genes: kb|g.2943.peg.2627

37. ATP:CMP phosphotransferase, EC 2.7.4.14, 2.7.4.25
   ATP + dCMP ⇌ ADP + dCDP  (cytosol_0)
   Genes: kb|g.2943.peg.551

38. ATP:nucleoside-diphosphate phosphatransferase, EC 2.7.4.6
   ATP + UDP ⇌ ADP + UTP  (cytosol_0)
   Genes: kb|g.2943.peg.126

39. UTP:ammonia ligase(ADP-forming), EC 6.3.4.2
   ATP + NH3 + UTP ⇌ ADP + Phosphate + CTP + 2 H+  (cytosol_0)
   Genes: kb|g.2943.peg.2643

40. ATP:nucleoside-diphosphate phosphatransferase, EC 2.7.4.6
   ATP + CDP ⇌ ADP + CTP  (cytosol_0)
   Genes: kb|g.2943.peg.126

41. Ribonucleotide reductase: CTP, EC 1.17.4.2
   CTP + trdrd → H2O + dCTP + trdox  (cytosol_0)
   Genes: kb|g.2943.peg.2162

42. TRDR, EC 1.6.4.5, 1.8.1.9
   NADPH + H+ + trdox ⇌ NADP + trdrd  (cytosol_0)
   Genes: kb|g.2943.peg.3052

43. Ribonucleotide reductase: UTP, EC 1.17.4.2
   UTP + trdrd → H2O + dUTP + trdox  (cytosol_0)
   Genes: kb|g.2943.peg.2162

44. 2'-Deoxycytidine diphosphate:oxidized-thioredoxin 2'-oxidoreductase, EC 1.17.4.1
   CDP + trdrd → H2O + dCDP + trdox  (cytosol_0)
   Genes: (kb|g.2943.peg.480) or (kb|g.2943.peg.749) or ((kb|g.2943.peg.3356) and (kb|g.2943.peg.3777) and (kb|g.2943.peg.3178))

45. 2'-Deoxyuridine 5'-diphosphate:oxidized-thioredoxin, EC 1.17.4.1
   UDP + trdrd → H2O + dUDP + trdox  (cytosol_0)
   Genes: (kb|g.2943.peg.480) or (kb|g.2943.peg.749) or ((kb|g.2943.peg.3356) and (kb|g.2943.peg.3777) and (kb|g.2943.peg.3178))

46. CTP aminohydrolase, EC 3.5.4.13
   H2O + CTP + H+ → NH3 + UTP  (cytosol_0)
   Genes: kb|g.2943.peg.2855

47. UTP:cytidine 5'-phosphotransferase, EC 2.7.1.48
   UTP + Cytidine ⇌ UDP + CMP  (cytosol_0)
   Genes: kb|g.2943.peg.2627

48. UTP:ammonia ligase(ADP-forming), EC 6.3.4.2
   H2O + ATP + L-Glutamine + UTP → ADP + Phosphate + L-Glutamate + CTP + 2 H+  (cytosol_0)
   Genes: kb|g.2943.peg.2643

49. P1,P4-Bis(5'-nucleosyl)-tetraphosphate nucleotidohydrolase, EC 3.6.1.17
   H2O + UppppU → UTP + UMP  (cytosol_0)
   Genes: kb|g.2943.peg.3135

50. (S)-Dihydroorotate:oxygen oxidoreductase, EC 1.3.3.1, 1.3.98.1
   O2 + S-Dihydroorotate → H2O2 + Orotate  (cytosol_0)
   Genes: kb|g.2943.peg.5322

51. Orotidine-5'-phosphate:pyrophosphate phosphoribosyltransferase, EC 2.4.2.10
   PRPP + Orotate → PPi + Orotidylic acid  (cytosol_0)
   Genes: kb|g.2943.peg.1926

52. Orotidine-5'-phosphate carboxy-lyase, EC 4.1.1.23
   H+ + Orotidylic acid → CO2 + UMP  (cytosol_0)
   Genes: kb|g.2943.peg.2291

53. Cytidine-5'-monophosphate phosphohydrolase, EC 3.1.3.5, 3.1.3.91
   H2O + CMP → Phosphate + H+ + Cytidine  (cytosol_0)
   Genes: kb|g.2943.peg.1544

54. GTP:cytidine 5'-phosphotransferase, EC 2.7.1.-, 2.7.1.48
   GTP + Cytidine ⇌ GDP + CMP  (cytosol_0)
   Genes: kb|g.2943.peg.2627

55. Cytidine aminohydrolase, EC 3.5.4.5
   H2O + H+ + Cytidine → NH3 + Uridine  (cytosol_0)
   Genes: kb|g.2943.peg.4595

56. ATP:cytidine 5'-phosphotransferase, EC 2.7.1.-, 2.7.1.213, 2.7.1.48
   ATP + Cytidine ⇌ ADP + CMP  (cytosol_0)
   Genes: kb|g.2943.peg.2627

57. ATP:CMP phosphotransferase, EC 2.7.4.14, 2.7.4.25
   ATP + CMP ⇌ ADP + CDP  (cytosol_0)
   Genes: kb|g.2943.peg.551

58. 2',3'-Cyclic UMP 3'-nucleotidohydrolase, EC 3.1.4.16
   H2O + 2',3'-Cyclic UMP → 3'-UMP  (cytosol_0)
   Genes: kb|g.2943.peg.105

59. 5-Methylcytosine aminohydrolase, EC 3.5.4.1
   H2O + H+ + 5-Methylcytosine → NH3 + Thymine  (cytosol_0)
   Genes: (kb|g.2943.peg.3792) or (kb|g.2943.peg.1449)

60. 2'-Deoxycytidine 5'-monophosphate phosphohydrolase, EC 3.1.3.-, 3.1.3.5
   H2O + dCMP → Phosphate + H+ + Deoxycytidine  (cytosol_0)
   Genes: kb|g.2943.peg.1544

61. Deoxycytidine aminohydrolase, EC 3.5.4.14, 3.5.4.5
   H2O + H+ + Deoxycytidine → NH3 + Deoxyuridine  (cytosol_0)
   Genes: kb|g.2943.peg.4595

62. (S)-Dihydroorotate amidohydrolase, EC 3.5.2.3
   H2O + S-Dihydroorotate ⇌ H+ + N-Carbamoyl-L-aspartate  (cytosol_0)
   Genes: kb|g.2943.peg.2490

63. UDPglucose pyrophosphohydrolase, EC 3.6.1.45, 3.6.1.8, 3.6.1.9
   H2O + UDP-glucose → Glucose-1-phosphate + UMP  (cytosol_0)
   Genes: kb|g.2943.peg.1544

64. Carbon-dioxide:L-glutamine amido-ligase (ADP-forming,, EC 6.3.5.5
   H2O + 2 ATP + L-Glutamine + H2CO3 → 2 ADP + Phosphate + L-Glutamate + H+ + Carbamoylphosphate  (cytosol_0)
   Genes: (kb|g.2943.peg.2171) and (kb|g.2943.peg.2730)

65. Carbamoyl-phosphate:L-aspartate carbamoyltransferase, EC 2.1.3.2
   L-Aspartate + Carbamoylphosphate → Phosphate + 2 H+ + N-Carbamoyl-L-aspartate  (cytosol_0)
   Genes: (kb|g.2943.peg.2146) or (kb|g.2943.peg.2682)